Beta-alanine metabolism in an organism or community that the file does not name
Subsystem of Pseudomonas_E_iridis_S37_bc32_testmultiplegenomes (TheMEMOLab/SalmonMicrobialGenomeAtlas_SMGA), a genome-scale metabolic model of an organism or community that the file does not name. It holds 4 reactions and 7 genes.

1. Aminobutyraldehyde Dehydrogenase, EC 1.2.1.-, 1.2.1.19, 1.2.1.3
   4-Aminobutanal + H2O + NAD+ → 4-Aminobutanoate + 2 H+ + NADH  (cytosol)
   Genes: Pseudomonas_E_iridis_S37_bc32__testmultiplegenomes.RAST.CDS.1673 or Pseudomonas_E_iridis_S37_bc32__testmultiplegenomes.RAST.CDS.5739 or Pseudomonas_E_iridis_S37_bc32__testmultiplegenomes.RAST.CDS.2903 or Pseudomonas_E_iridis_S37_bc32__testmultiplegenomes.RAST.CDS.5149 or Pseudomonas_E_iridis_S37_bc32__testmultiplegenomes.RAST.CDS.5376

2. 4-Aminobutyraldehyde:nad[c]+ oxidoreductase
   4-Aminobutanal + H2O + NADP+ ⇌ 4-Aminobutanoate + 2 H+ + NADPH  (cytosol)
   Genes: Pseudomonas_E_iridis_S37_bc32__testmultiplegenomes.RAST.CDS.1673 or Pseudomonas_E_iridis_S37_bc32__testmultiplegenomes.RAST.CDS.5739 or Pseudomonas_E_iridis_S37_bc32__testmultiplegenomes.RAST.CDS.2903 or Pseudomonas_E_iridis_S37_bc32__testmultiplegenomes.RAST.CDS.5149 or Pseudomonas_E_iridis_S37_bc32__testmultiplegenomes.RAST.CDS.5376

3. Beta-Aminopropion Aldehyde:NAD+ Oxidoreductase
   beta-Aminopropion aldehyde + H2O + NAD+ → beta-alanine + 2 H+ + NADH  (cytosol)
   Genes: Pseudomonas_E_iridis_S37_bc32__testmultiplegenomes.RAST.CDS.5739 or Pseudomonas_E_iridis_S37_bc32__testmultiplegenomes.RAST.CDS.1673 or Pseudomonas_E_iridis_S37_bc32__testmultiplegenomes.RAST.CDS.2903 or Pseudomonas_E_iridis_S37_bc32__testmultiplegenomes.RAST.CDS.5376 or Pseudomonas_E_iridis_S37_bc32__testmultiplegenomes.RAST.CDS.5149

4. B-alanine-pyruvate aminotransferase, EC 2.6.1.18
   beta-alanine + Pyruvate ⇌ L-alanine + 3-oxopropanoate  (cytosol)
   Genes: Pseudomonas_E_iridis_S37_bc32__testmultiplegenomes.RAST.CDS.4225 or Pseudomonas_E_iridis_S37_bc32__testmultiplegenomes.RAST.CDS.5318

Genes: Pseudomonas_E_iridis_S37_bc32__testmultiplegenomes.RAST.CDS.1673, Pseudomonas_E_iridis_S37_bc32__testmultiplegenomes.RAST.CDS.5739, Pseudomonas_E_iridis_S37_bc32__testmultiplegenomes.RAST.CDS.2903, Pseudomonas_E_iridis_S37_bc32__testmultiplegenomes.RAST.CDS.5149, Pseudomonas_E_iridis_S37_bc32__testmultiplegenomes.RAST.CDS.5376, Pseudomonas_E_iridis_S37_bc32__testmultiplegenomes.RAST.CDS.4225, Pseudomonas_E_iridis_S37_bc32__testmultiplegenomes.RAST.CDS.5318